Cofactor and Prosthetic Group Metabolism in an organism or community that the file does not name
Subsystem of GCF_964252455.1 (pascalaldo/bigg_models_data), a genome-scale metabolic model of an organism or community that the file does not name. It holds 13 reactions and 16 genes.
The model file names no subsystems; reactions are grouped by the subsystem or pathway that their identifiers have in BiGG, VMH, KEGG or MetaCyc, so a group may be only a fragment of its pathway.

1. Aminopyrimidine aminohydrolase (AMPAH)
   H2O + Thiamin → 4-Amino-5-hydroxymethyl-2-methylpyrimidine + 4-Methyl-5-(2-hydroxyethyl)-thiazole + H+  (cytosol)

2. 4-(cytidine 5'-diphospho)-2-C-methyl-D-erythritol kinase (CDPMEK_1)
   4-(cytidine 5'-diphospho)-2-C-methyl-D-erythritol + ATP → 2-phospho-4-(cytidine 5'-diphospho)-2-C-methyl-D-erythritol + ADP + H+  (cytosol)
   Genes: CLOINNGCF_964252455_20065

3. ATP:GTP 3'-diphosphotransferase (GTPDPK_1), EC 2.7.6.5
   ATP + GTP → AMP + Guanosine 3'-diphosphate 5'-triphosphate + H+  (cytosol)
   Genes: CLOINNGCF_964252455_12070
   Rhea 22088, 22089; KEGG R00429; MetaNetX MNXR100457

4. NAD kinase (NADK_1)
   ATP + NAD+ → ADP + NADP+ + H+  (cytosol)
   Genes: CLOINNGCF_964252455_03505

5. Purine-nucleoside phosphorylase (PNP_1)
   Phosphate + N Ribosylnicotinamide ⇌ Nicotinamide + Alpha-D-Ribose 1-phosphate + H+  (cytosol)
   Genes: CLOINNGCF_964252455_18420

6. Pyridoxal kinase (PYDXK_1)
   ATP + Pyridoxal → ADP + Pyridoxal 5'-phosphate + H+  (cytosol)

7. Staphyloferrin A Mediated Iron Acquisition (SMIA1)
   Fe2+ + Staphyloferrin A ⇌ Iron bound extracellular staphyloferrin A  (extracellular space)
   Genes: CLOINNGCF_964252455_01190

8. Staphyloferrin B Mediated Iron Acquisition (SMIB1)
   Fe2+ + Staphyloferrin B ⇌ Iron bound extracellular staphyloferrin B  (extracellular space)
   Genes: CLOINNGCF_964252455_01190

9. Hydrogen peroxide reductase (thioredoxin) (THIORDXi), EC 1.11.1.15, 1.11.1.16
   Hydrogen peroxide + Reduced thioredoxin → 2 H2O + Oxidized thioredoxin  (cytosol)
   Genes: CLOINNGCF_964252455_07100 or CLOINNGCF_964252455_07500 or CLOINNGCF_964252455_11790 or CLOINNGCF_964252455_13205 or (CLOINNGCF_964252455_01120 and CLOINNGCF_964252455_09975) or (CLOINNGCF_964252455_07100 and CLOINNGCF_964252455_07500) or (CLOINNGCF_964252455_07100 and CLOINNGCF_964252455_08365) or (CLOINNGCF_964252455_07100 and CLOINNGCF_964252455_13205) or (CLOINNGCF_964252455_09975 and CLOINNGCF_964252455_16845)
   MetaNetX MNXR104815

10. Thiazole phosphate synthesis (THZPSN_1)
   ATP + L-Cysteine + 1-deoxy-D-xylulose 5-phosphate + L-Tyrosine → 4-Hydroxy-benzyl alcohol + 4-Methyl-5-(2-phosphoethyl)-thiazole + L-Alanine + AMP + CO2 + H2O + Diphosphate + H+  (cytosol)
   Genes: CLOINNGCF_964252455_00845

11. Thiamine diphosphokinase (TMDPK_1)
   ATP + Thiamin → AMP + Thiamine diphosphate + H+  (cytosol)
   Genes: CLOINNGCF_964252455_02750

12. GcvH-L complex ADP ribosylation (GCVHADPr)
   N-Lipoyl gcvh-L protein + NAD+ → N-Lipoyl ADP-ribose gcvh-L protein + Nicotinamide  (cytosol)

13. GcvH-L complex reverse ADP ribosylation (GCVHRADPr)
   N-Lipoyl ADP-ribose gcvh-L protein + H2O → ADPribose + N-Lipoyl gcvh-L protein + H+  (cytosol)
   Genes: CLOINNGCF_964252455_20010